One subsystem of ELEG2014-04.16 (ImNotaGit/MTA), a genome-scale metabolic model of an organism or community that the file does not name: 108 reactions and 20 genes.

- superoxide [cytosol] <=> superoxide [mitochondrion]. superoxide anion transport via diffusion (mitochondria), no gene assigned.
- 4-aminobutyrate [cytosol] <=> 4-aminobutyrate [mitochondrion]. 4-aminobutanoate mitochondrial transport via diffusion, no gene assigned. PMID 10407778. ORIGIN: Recon 1
- CMP [cytosol] => CMP [mitochondrion]. cmp transport to mitochndria, no gene assigned. Citations: none
- L-isoleucine [cytosol] <=> L-isoleucine [mitochondrion]. Isoleucine mitochondrial transport, no gene assigned.
- ADP [mitochondrion] + dCTP [cytosol] => ADP [cytosol] + dCTP [mitochondrion]. dCTP transport via ADP antiport, encoded by C42C1.10.
- ATP [mitochondrion] + dCTP [cytosol] => ATP [cytosol] + dCTP [mitochondrion]. dCTP transport via ATP antiport, encoded by C42C1.10.
- ATP [mitochondrion] + dGTP [cytosol] => ATP [cytosol] + dGTP [mitochondrion]. dGTP transport via ATP antiport, encoded by C42C1.10.
- dGTP [cytosol] + ADP [mitochondrion] => dGTP [mitochondrion] + ADP [cytosol]. dGTP transport via ADP antiport, encoded by C42C1.10.
- dATP [cytosol] + ADP [mitochondrion] => dATP [mitochondrion] + ADP [cytosol]. dATP transport via ADP antiport, encoded by C42C1.10.
- ATP [mitochondrion] + dATP [cytosol] => ATP [cytosol] + dATP [mitochondrion]. dATP transport via ATP antiport, encoded by C42C1.10.
- ADP [mitochondrion] + dUTP [cytosol] => ADP [cytosol] + dUTP [mitochondrion]. dUTP transport via ADP antiport, encoded by C42C1.10.
- ATP [mitochondrion] + dUTP [cytosol] => ATP [cytosol] + dUTP [mitochondrion]. dUTP transport via ATP antiport, encoded by C42C1.10.
- O-acetylcarnitine [cytosol] => O-acetylcarnitine [mitochondrion]. O-acetylcarnintine transport into mitochondria via diffusion, encoded by F49E8.5. PMID 7774589. NOTES: PMID:7774589
- O-Butanoylcarnitine [cytosol] => O-Butanoylcarnitine [mitochondrion]. O-Butanoylcarnitine transport into mitochondria via diffusion, encoded by F49E8.5. PMID 7774589. NOTES: PMID:7774589
- L-Hexanoylcarnitine [cytosol] => L-Hexanoylcarnitine [mitochondrion]. O-hexanoylcarnitine transport into mitochondria via diffusion, encoded by F49E8.5. PMID 7774589. NOTES: PMID:7774589
- L-octanoylcarnitine [cytosol] => L-octanoylcarnitine [mitochondrion]. O-octanoylcarnitine transport into mitochondria via diffusion, encoded by F49E8.5. PMID 7774589. NOTES: PMID:7774589
- decanoylcarnitine [cytosol] => decanoylcarnitine [mitochondrion]. O-decanoylcarnitine transport into mitochondria via diffusion, encoded by F49E8.5. PMID 7774589. NOTES: PMID:7774589
- lauroylcarnitine [cytosol] => lauroylcarnitine [mitochondrion]. O-lauroylcarnitine transport into mitochondria via diffusion, encoded by F49E8.5. PMID 7774589. NOTES: PMID:7774589
- L-Myristoylcarnitine [cytosol] => L-Myristoylcarnitine [mitochondrion]. O-Myristoylcarnitine transport into mitochondria via diffusion, encoded by F49E8.5. PMID 7774589. NOTES: PMID:7774589
- L-Palmitoylcarnitine [cytosol] => L-Palmitoylcarnitine [mitochondrion]. O-Palmitoylcarnitine transport into mitochondria via diffusion, encoded by F49E8.5. PMID 7774589. NOTES: PMID:7774589
- arachidoylcarnitine [cytosol] => arachidoylcarnitine [mitochondrion]. O-Arachidoylcarnitine transport into mitochondria via diffusion, encoded by F49E8.5. PMID 7774589. NOTES: PMID:7774589
- docosanoylcarnitine [cytosol] => docosanoylcarnitine [mitochondrion]. O-docosanoylcarnitine transport into mitochondria via diffusion, encoded by F49E8.5. PMID 7774589. NOTES: PMID:7774589
- tetracosanoylcarnitine [cytosol] => tetracosanoylcarnitine [mitochondrion]. O-tetracosanoylcarnitine transport into mitochondria via diffusion, encoded by F49E8.5. PMID 7774589. NOTES: PMID:7774589
- cerotoylcarnitine [cytosol] => cerotoylcarnitine [mitochondrion]. O-cerotoylcarnitine transport into mitochondria via diffusion, encoded by F49E8.5. PMID 7774589. NOTES: PMID:7774589
- octadecanoylcarnitine [cytosol] => octadecanoylcarnitine [mitochondrion]. O-octadecanoylcarnitine transport into mitochondria via diffusion, encoded by F49E8.5. PMID 7774589. NOTES: PMID:7774589
- an O-acyl-L-carnitine [cytosol] => an O-acyl-L-carnitine [mitochondrion]. an O-acylcarnitine transport into mitochondria via diffusion, encoded by F49E8.5. PMID 7774589. NOTES: PMID:7774589
- S-adenosyl-L-homocysteine [mitochondrion] + S-adenosyl-L-methionine [cytosol] <=> S-adenosyl-L-homocysteine [cytosol] + S-adenosyl-L-methionine [mitochondrion]. S-Adenosyl-L-methionine reversible transport, mitochondrial, encoded by D1046.3.
- proton [mitochondrion] + L-arginine [cytosol] <=> proton [cytosol] + L-arginine [mitochondrion]. arginine mitochondrial transport via ornithine carrier, encoded by T10F2.2.
- proton [mitochondrion] + L-lysine [cytosol] <=> proton [cytosol] + L-lysine [mitochondrion]. Lysine mitochondrial transport via ornithine carrier, encoded by T10F2.2.
- citrate [cytosol] + phosphoenolpyruvate [mitochondrion] <=> citrate [mitochondrion] + phosphoenolpyruvate [cytosol]. citrate transport, mitochondrial, encoded by K11H3.3.
- citrate [cytosol] + (S)-malate [mitochondrion] <=> citrate [mitochondrion] + (S)-malate [cytosol]. citrate transport, mitochondrial, encoded by K11H3.3. NOTES: antiport with malate IF
- 2-oxoglutarate [mitochondrion] + (S)-malate [cytosol] <=> 2-oxoglutarate [cytosol] + (S)-malate [mitochondrion]. alpha-ketoglutarate/malate transporter, encoded by B0432.4.
- phosphate [mitochondrion] + (S)-malate [cytosol] <=> phosphate [cytosol] + (S)-malate [mitochondrion]. malate transport, mitochondrial, encoded by K11G12.5.
- sulfite [mitochondrion] + (S)-malate [cytosol] <=> sulfite [cytosol] + (S)-malate [mitochondrion]. Malate:sulfite antiport, mitochondrial, encoded by K11G12.5.
- sulfate [mitochondrion] + (S)-malate [cytosol] <=> sulfate [cytosol] + (S)-malate [mitochondrion]. Malate:sulfate antiport, mitochondrial, encoded by K11G12.5.
- phosphate [mitochondrion] + (S)-malate [cytosol] <=> phosphate [cytosol] + (S)-malate [mitochondrion]. malate transport, mitochondrial, encoded by K11G12.5.
- thiosulfate [mitochondrion] + (S)-malate [cytosol] <=> thiosulfate [cytosol] + (S)-malate [mitochondrion]. malate:thiosulfate antiport, mitochondrial, encoded by K11G12.5.
- thiosulfate [mitochondrion] + fumarate [cytosol] <=> thiosulfate [cytosol] + fumarate [mitochondrion]. Fumarate:thiosulfate antiport, mitochondrial, encoded by K11G12.5.
- sulfite [mitochondrion] + fumarate [cytosol] <=> sulfite [cytosol] + fumarate [mitochondrion]. Fumarate:sulfite antiport, mitochondrial, encoded by K11G12.5.
- sulfate [mitochondrion] + fumarate [cytosol] <=> sulfate [cytosol] + fumarate [mitochondrion]. Fumarate:sulfate antiport, mitochondrial, encoded by K11G12.5.
- phosphate [mitochondrion] + fumarate [cytosol] <=> phosphate [cytosol] + fumarate [mitochondrion]. fumarate transport, mitochondrial, encoded by K11G12.5.
- proton [cytosol] + L-glutamate [cytosol] <=> proton [mitochondrion] + L-glutamate [mitochondrion]. L-glutamate reversible transport via proton symport, mitochondrial, encoded by (F55G1.5) or (K02F3.2) or (F20D1.9).
- proton [cytosol] + L-glutamate [cytosol] + L-aspartate [mitochondrion] <=> proton [mitochondrion] + L-glutamate [mitochondrion] + L-aspartate [cytosol]. aspartate-glutamate mitochondrial shuttle, encoded by K02F3.2.
- 3-sulfinoalanine [mitochondrion] + L-aspartate [cytosol] <=> 3-sulfinoalanine [cytosol] + L-aspartate [mitochondrion]. cysteinesulfinate-aspartate mitochondrial shuttle, encoded by K02F3.2.
- L-aspartate [cytosol] <=> L-aspartate [mitochondrion]. L-aspartate transport, mitochondrial, no gene assigned.
- H2O [cytosol] <=> H2O [mitochondrion]. H2O transport, mitochondrial, encoded by (F40F9.9) or (C32C4.2).
- proton [cytosol] => proton [mitochondrion]. Uncoupling protein, encoded by K07B1.3.
- proton [cytosol] + L-ornithine [mitochondrion] <=> proton [mitochondrion] + L-ornithine [cytosol]. ornithine mitochondrial transport via proton antiport, encoded by T10F2.2.
- H2O [cytosol] + ATP [cytosol] + an L-1-phosphatidylserine [cytosol] => phosphate [cytosol] + 2 proton [cytosol] + ADP [cytosol] + an L-1-phosphatidylserine [mitochondrion]. phosphatidylserine flippase, encoded by Y49E10.11.
- phosphate [mitochondrion] + succinate [cytosol] <=> phosphate [cytosol] + succinate [mitochondrion]. succinate transport, mitochondrial, encoded by K11G12.5.
- 4-methyl-2-oxopentanoate [cytosol] + proton [cytosol] => 4-methyl-2-oxopentanoate [mitochondrion] + proton [mitochondrion]. 4-methyl-2-oxopentanoate mitochondrial transport  via proton symport, no gene assigned.
- adenosine [cytosol] <=> adenosine [mitochondrion]. adenosine facilated transport in mitochondria, encoded by (ZK809.4) or (K09A9.3). PMID 15371014. NOTES: PMID: 15371014
- cytidine [cytosol] <=> cytidine [mitochondrion]. cytidine facilated transport in mitochondria, encoded by (ZK809.4) or (K09A9.3). PMID 15371014. NOTES: PMID: 15371014
- guanosine [cytosol] <=> guanosine [mitochondrion]. guanosine facilated transport in mitochondria, encoded by (ZK809.4) or (K09A9.3). PMID 15371014. NOTES: PMID: 15371014
- ubiquinone-8 [cytosol] <=> ubiquinone-8 [mitochondrion]. Ubiquinone-8 transport in mitochondria, no gene assigned. NOTES: Ubiquinone-8 can be used as Ubiquinone (JG)
- glycerol [cytosol] <=> glycerol [mitochondrion]. glycerol transport, no gene assigned. ORIGIN: Recon 1
- hydrogen cyanide [cytosol] <=> hydrogen cyanide [mitochondrion]. Cyanide transport via diffusion (mitochondrial), no gene assigned. NOTES: assumed to be readily diffusible  MM
- L-carnitine [cytosol] => L-carnitine [mitochondrion]. L-carnitine transport out of mitochondria via diffusion, encoded by F49E8.5. PMID 7774589. NOTES: PMID:7774589
- ATP [mitochondrion] + ADP [cytosol] => ATP [cytosol] + ADP [mitochondrion]. ADP/ATP transporter, mitochondrial (EC 2.7.4.6), encoded by (K01H12.2) or (T01B11.4) or (W02D3.6) or (T27E9.1).
- L-leucine [cytosol] <=> L-leucine [mitochondrion]. leucine mitochondrial transport, no gene assigned.
- L-valine [cytosol] <=> L-valine [mitochondrion]. Valine reversible mitochondrial transport, no gene assigned.
- L-cysteine [cytosol] <=> L-cysteine [mitochondrion]. Cystein reversible mitochondrial transport, no gene assigned.
- L-proline [cytosol] <=> L-proline [mitochondrion]. L-proline transport, mitochondrial, no gene assigned.
- choline [cytosol] <=> choline [mitochondrion]. choline transport via diffusion (cytosol to mitochondria), no gene assigned. PMID 10984.
- tetrahydrofolate [cytosol] <=> tetrahydrofolate [mitochondrion]. 5,6,7,8-Tetrahydrofolate transport, diffusion, mitochondrial, no gene assigned. PMID 11375437.
- sn-glycerol-3-phosphate [cytosol] => sn-glycerol-3-phosphate [mitochondrion]. glycerol-3-phosphate shuttle, no gene assigned.
- formate [mitochondrion] <=> formate [cytosol]. formate mitochondrial transport, no gene assigned. NOTES: NCD,IT
- all-trans-nonaprenyl diphosphate [mitochondrion] <=> all-trans-nonaprenyl diphosphate [cytosol]. M SOLANESYL PYROPHOSPHATE mitochondrial transport, no gene assigned.
- HX [mitochondrion] <=> HX [cytosol]. HX mitochondrial transport, no gene assigned.
- CO2 [cytosol] <=> CO2 [mitochondrion]. CO2 transport (diffusion), mitochondrial, no gene assigned. PMID 3081508.
- coenzyme A [cytosol] <=> coenzyme A [mitochondrion]. CoA transporter, no gene assigned.
- dCDP [mitochondrion] + dCTP [cytosol] => dCDP [cytosol] + dCTP [mitochondrion]. dCTP transport via dCDP antiport, encoded by C42C1.10.
- dCDP [cytosol] + dUDP [mitochondrion] => dCDP [mitochondrion] + dUDP [cytosol]. dCDP transport via dUDP antiport, encoded by C42C1.10.
- dADP [cytosol] + dCDP [mitochondrion] => dADP [mitochondrion] + dCDP [cytosol]. dADP transport via dCDP antiport, encoded by C42C1.10.
- dADP [mitochondrion] + dCTP [cytosol] => dADP [cytosol] + dCTP [mitochondrion]. dCTP transport via dADP antiport, encoded by C42C1.10.
- dGDP [mitochondrion] + dADP [cytosol] => dGDP [cytosol] + dADP [mitochondrion]. dADP transport via dGDP antiport, encoded by C42C1.10.
- dADP [mitochondrion] + dGTP [cytosol] => dADP [cytosol] + dGTP [mitochondrion]. dGTP transport via dADP antiport, encoded by C42C1.10.
- dADP [cytosol] + ADP [mitochondrion] => dADP [mitochondrion] + ADP [cytosol]. dADP transport via ADP antiport, encoded by C42C1.10.
- dADP [mitochondrion] + dUDP [cytosol] => dADP [cytosol] + dUDP [mitochondrion]. dUDP transport via dADP antiport, encoded by C42C1.10.
- ATP [mitochondrion] + dADP [cytosol] => ATP [cytosol] + dADP [mitochondrion]. dADP transport via ATP antiport, encoded by C42C1.10.
- dADP [mitochondrion] + dTDP [cytosol] => dADP [cytosol] + dTDP [mitochondrion]. dTDP transport via dADP antiport, encoded by C42C1.10.
- dTDP [mitochondrion] + dUDP [cytosol] => dTDP [cytosol] + dUDP [mitochondrion]. dUDP transport via dTDP antiport, encoded by C42C1.10.
- ATP [mitochondrion] + dTDP [cytosol] => ATP [cytosol] + dTDP [mitochondrion]. dTDP transport via ATP antiport, encoded by C42C1.10.
- dCDP [cytosol] + dTDP [mitochondrion] => dCDP [mitochondrion] + dTDP [cytosol]. dCDP transport via dTDP antiport, encoded by C42C1.10.
- dCDP [mitochondrion] + dUDP [cytosol] => dCDP [cytosol] + dUDP [mitochondrion]. dUDP transport via dCDP antiport, encoded by C42C1.10.
- dGDP [mitochondrion] + dCDP [cytosol] => dGDP [cytosol] + dCDP [mitochondrion]. dCDP transport via dGDP antiport, encoded by C42C1.10.
- dGDP [cytosol] + dCDP [mitochondrion] => dGDP [mitochondrion] + dCDP [cytosol]. dGDP transport via dCDP antiport, encoded by C42C1.10.
- dADP [mitochondrion] + dCDP [cytosol] => dADP [cytosol] + dCDP [mitochondrion]. dCDP transport via dADP antiport, encoded by C42C1.10.
- dATP [cytosol] + dCDP [mitochondrion] => dATP [mitochondrion] + dCDP [cytosol]. dATP transport via dCDP antiport, encoded by C42C1.10.
- ADP [mitochondrion] + dCDP [cytosol] => ADP [cytosol] + dCDP [mitochondrion]. dCDP transport via ADP antiport, encoded by C42C1.10.
- dCDP [mitochondrion] + dUTP [cytosol] => dCDP [cytosol] + dUTP [mitochondrion]. dUTP transport via dCDP antiport, encoded by C42C1.10.
- ATP [mitochondrion] + dCDP [cytosol] => ATP [cytosol] + dCDP [mitochondrion]. dCDP transport via ATP antiport, encoded by C42C1.10.
- dGDP [mitochondrion] + dCTP [cytosol] => dGDP [cytosol] + dCTP [mitochondrion]. dCTP transport via dGDP antiport, encoded by C42C1.10.
- dGDP [cytosol] + ATP [mitochondrion] => dGDP [mitochondrion] + ATP [cytosol]. dGDP transport via ATP antiport, encoded by C42C1.10.
- dGDP [mitochondrion] + dUDP [cytosol] => dGDP [cytosol] + dUDP [mitochondrion]. dUDP transport via dGDP antiport, encoded by C42C1.10.
- dGDP [cytosol] + dUDP [mitochondrion] => dGDP [mitochondrion] + dUDP [cytosol]. dGDP transport via dUDP antiport, encoded by C42C1.10.
- dGDP [mitochondrion] + dTDP [cytosol] => dGDP [cytosol] + dTDP [mitochondrion]. dTDP transport via dGTP antiport, encoded by C42C1.10.
- dGDP [cytosol] + dTDP [mitochondrion] => dGDP [mitochondrion] + dTDP [cytosol]. dGDP transport via dTDP antiport, encoded by C42C1.10.
- dGDP [mitochondrion] + dUTP [cytosol] => dGDP [cytosol] + dUTP [mitochondrion]. dUTP transport via dGDP antiport, encoded by C42C1.10.
- dGDP [cytosol] + dADP [mitochondrion] => dGDP [mitochondrion] + dADP [cytosol]. dGDP transport via dADP antiport, encoded by C42C1.10.
- ADP [mitochondrion] + dTDP [cytosol] => ADP [cytosol] + dTDP [mitochondrion]. dTDP transport via ADP antiport, encoded by C42C1.10.
- dTDP [mitochondrion] + dUTP [cytosol] => dTDP [cytosol] + dUTP [mitochondrion]. dUTP transport via dTDP antiport, encoded by C42C1.10.
- dTDP [cytosol] + dUDP [mitochondrion] => dTDP [mitochondrion] + dUDP [cytosol]. dTDP transport via dUDP antiport, encoded by C42C1.10.
- ADP [mitochondrion] + dUDP [cytosol] => ADP [cytosol] + dUDP [mitochondrion]. dUDP transport via ADP antiport, encoded by C42C1.10.
- dCTP [cytosol] + dUDP [mitochondrion] => dCTP [mitochondrion] + dUDP [cytosol]. dCTP transport via dUDP antiport, encoded by C42C1.10.
- ATP [mitochondrion] + dUDP [cytosol] => ATP [cytosol] + dUDP [mitochondrion]. dUDP transport via ATP antiport, encoded by C42C1.10.
- dUTP [cytosol] + dUDP [mitochondrion] => dUTP [mitochondrion] + dUDP [cytosol]. dUTP transport via dUDP antiport, encoded by C42C1.10.
- dADP [mitochondrion] + dUTP [cytosol] => dADP [cytosol] + dUTP [mitochondrion]. dUTP transport via dADP antiport, encoded by C42C1.10.

Subsystem: Transport, Mitochondrial